Enterobacter-Hormaechei (paromita98/RECONSTRUCTION-OF-GENOME-SCALE-METABOLIC-MODEL): L-valine degradation I
Organism: Enterobacter hormaechei
21 reactions and 11 genes.

reaction | equation | compartment | EC | gene rule | PMID
rxn00806_c0: L-Leucine:2-oxoglutarate aminotransferase | 2-Oxoglutarate + L-Leucine <-> L-Glutamate + 4MOP | cytosol | 2.6.1.42 | - | -
rxn00903_c0: L-Valine:2-oxoglutarate aminotransferase | 2-Oxoglutarate + L-Valine <-> L-Glutamate + 3-Methyl-2-oxobutanoate | cytosol | 2.6.1.42 | - | -
rxn01575_c0: L-Isoleucine:2-oxoglutarate aminotransferase | 2-Oxoglutarate + L-Isoleucine <-> L-Glutamate + 3MOP | cytosol | 2.6.1.42 | - | -
rxn02926_c0: L-3-Amino-isobutanoate:2-oxoglutarate aminotransferase | 2-Oxoglutarate + L-3-Amino-isobutyrate <-> L-Glutamate + 3-Oxo-2-methylpropanoate | cytosol | 2.6.1.22 | NZ_CP035385_1_4484783_4483524 | -
rxn00671_c0: 2-Methyl-3-oxopropanoate:NAD+ oxidoreductase (CoA-propanoylating) | NAD + CoA + 3-Oxo-2-methylpropanoate -> CO2 + NADH + Propionyl-CoA | cytosol | 1.2.1.27 | NZ_CP035385_1_1187028_1185559 or NZ_CP035385_1_2208877_2210373 or NZ_CP035385_1_2261572_2263008 or NZ_CP035385_1_3870238_3868739 or NZ_CP035385_1_4301117_4299681 or NZ_CP035385_1_590635_589244 | -
rxn01480_c0: 3-Hydroxy-2-methylpropanoate:NAD+ oxidoreductase | NAD + 3-Hydroxyisobutyrate <-> H+ + NADH + 3-Oxo-2-methylpropanoate | cytosol | 1.1.1.31 | - | -
rxn02424_c0: 3-Oxopropanoate:NAD+ oxidoreductase (decarboxylating, CoA-acetylating) | H2O + NAD + CoA + 3-Oxo-2-methylpropanoate -> H+ + NADH + H2CO3 + Propionyl-CoA | cytosol | 1.2.1.27 | NZ_CP035385_1_1187028_1185559 or NZ_CP035385_1_2208877_2210373 or NZ_CP035385_1_2261572_2263008 or NZ_CP035385_1_3870238_3868739 or NZ_CP035385_1_4301117_4299681 or NZ_CP035385_1_590635_589244 | -
rxn02269_c0: (S)-3-methyl-2-oxopentanoate:NAD+ 2-oxidoreductase (CoA-methylbutanoylating) | NAD + CoA + 3MOP -> CO2 + NADH + 2-Methylbutyryl-CoA | cytosol | 1.2.1.25 | NZ_CP035385_1_1326557_1327753 | -
rxn00899_c0: 3-methyl-2-oxobutanoate:NAD+ oxidoreductase (CoA-mehtylpropanoylating) | NAD + CoA + 3-Methyl-2-oxobutanoate -> CO2 + NADH + Isobutyryl-CoA | cytosol | 1.2.1.25 | NZ_CP035385_1_1326557_1327753 | -
rxn01207_c0: 4-methyl-2-oxopentanoate:NAD+ oxidoreductase (CoA-mehtylpropanoylating) | NAD + CoA + 4MOP -> CO2 + NADH + Isovaleryl-CoA | cytosol | 1.2.1.25 | NZ_CP035385_1_1326557_1327753 | -
rxn02167_c0: (S)-3-Hydroxybutanoyl-CoA hydro-lyase | (S)-3-Hydroxybutyryl-CoA <-> H2O + Crotonyl-CoA | cytosol | 4.2.1.150 | - | -
rxn02168_c0: (3R)-3-Hydroxybutanoyl-CoA hydro-lyase | (R)-3-Hydroxybutanoyl-CoA <-> H2O + Crotonyl-CoA | cytosol | 4.2.1.150 | - | -
rxn03874_c0: rxn03874 | H2O + H+ + Crotonyl-CoA <-> 3-Hydroxybutanoyl-CoA | cytosol | 4.2.1.150 | - | -
rxn02260_c0: rxn02260 | H2O + 3-Hydroxypropanoyl-CoA -> 2 H+ + CoA + Hydracrylic acid | cytosol | 3.1.2.4 | NZ_CP035385_1_2224056_2224805 | -
rxn02261_c0: rxn02261 | H2O + 3-Hydroxypropanoyl-CoA -> 2 H+ + CoA + Hydracrylic acid | cytosol | 3.1.2.4 | NZ_CP035385_1_2224056_2224805 | -
rxn02267_c0: 2-methyl-branched-chain-acyl-CoA:NAD+ 2-oxidoreductase | H+ + NADH + Tiglyl-CoA -> NAD + 2-Methylbutyryl-CoA | cytosol | 1.3.8.5, 1.3.1.52 | - | -
rxn02406_c0: 3-Hydroxy-2-methylpropanoyl-CoA hydrolase | H2O + 3-Hydroxyisobutyryl-CoA -> 2 H+ + CoA + 3-Hydroxyisobutyrate | cytosol | 3.1.2.4 | NZ_CP035385_1_2224056_2224805 | -
rxn03433_c0: (S)-3-Hydroxyisobutyryl-CoA hydrolase | H2O + (S)-3-Hydroxyisobutyryl-CoA -> H+ + CoA + 3-Hydroxyisobutyrate | cytosol | 3.1.2.4 | NZ_CP035385_1_2224056_2224805 | -
rxn15401_c0: 3-Hydroxy-2-methylpropanoyl-CoA hydrolase | H2O + 3-Hydroxyisobutyryl-CoA -> 2 H+ + CoA + (2R)-3-hydroxy-2-methylpropanoate | cytosol | 3.1.2.4 | NZ_CP035385_1_2224056_2224805 | -
rxn15510_c0: 3-Hydroxy-2-methylpropanoate:NAD+ oxidoreductase | NAD + (2R)-3-hydroxy-2-methylpropanoate <-> H+ + NADH + (2S)-2-methyl-3-oxopropanoate | cytosol | 1.1.1.35 | NZ_CP035385_1_3338516_3336381 or NZ_CP035385_1_4609742_4611928 | -
rxn15094_c0: (S)-Methylmalonate semialdehyde:NAD+ oxidoreductase (CoA-propanoylating) | NAD + CoA + (2S)-2-methyl-3-oxopropanoate -> CO2 + NADH + Propionyl-CoA | cytosol | 1.2.1.27 | NZ_CP035385_1_1187028_1185559 or NZ_CP035385_1_2208877_2210373 or NZ_CP035385_1_2261572_2263008 or NZ_CP035385_1_3870238_3868739 or NZ_CP035385_1_4301117_4299681 or NZ_CP035385_1_590635_589244 | -

Genes: NZ_CP035385_1_1187028_1185559, NZ_CP035385_1_2208877_2210373, NZ_CP035385_1_2261572_2263008, NZ_CP035385_1_3870238_3868739, NZ_CP035385_1_4301117_4299681, NZ_CP035385_1_590635_589244, NZ_CP035385_1_1326557_1327753, NZ_CP035385_1_2224056_2224805, NZ_CP035385_1_4484783_4483524, NZ_CP035385_1_3338516_3336381, NZ_CP035385_1_4609742_4611928